Nucleotide metabolism - Brevibacillus laterosporus
KEGG pathway blr01232
Organism: Brevibacillus laterosporus (Prokaryotes > Bacteria > Bacilli > Brevibacillus)
The steps and any description are KEGG's general ones. This genome's genes are matched to them by orthology.
Class: Pathway map

[Deoxyribonucleotide biosynthesis, ADP/GDP/CDP/UDP => dATP/dGTP/dCTP/dUTP (module M00053, complete in this genome)]
1) ADP => dADP. dADP + Thioredoxin disulfide + H2O <=> Thioredoxin + ADP (R02017, EC 1.17.4.1). Catalysed by ribonucleoside-diphosphate reductase alpha chain: nrdZ (BRLA_c016050), BRLA_c024310; ribonucleoside-diphosphate reductase beta chain: BRLA_c018100, BRLA_c024300.
2) dADP <=> dATP. ATP + dADP <=> ADP + dATP (R01137, EC 2.7.4.6). Catalysed by nucleoside-diphosphate kinase: BRLA_c019160.
3) New starting compound: GDP => dGDP. dGDP + Thioredoxin disulfide + H2O <=> GDP + Thioredoxin (R02019, EC 1.17.4.1). Catalysed by ribonucleoside-diphosphate reductase alpha chain: nrdZ, BRLA_c024310; ribonucleoside-diphosphate reductase beta chain: BRLA_c018100, BRLA_c024300.
4) dGDP <=> dGTP. ATP + dGDP <=> ADP + dGTP (R01857, EC 2.7.4.6). Catalysed by nucleoside-diphosphate kinase: BRLA_c019160.
5) New starting compound: CDP => dCDP. dCDP + Thioredoxin disulfide + H2O <=> Thioredoxin + CDP (R02024, EC 1.17.4.1). Catalysed by ribonucleoside-diphosphate reductase alpha chain: nrdZ, BRLA_c024310; ribonucleoside-diphosphate reductase beta chain: BRLA_c018100, BRLA_c024300.
6) dCDP <=> dCTP. ATP + dCDP <=> ADP + dCTP (R02326, EC 2.7.4.6). Catalysed by nucleoside-diphosphate kinase: BRLA_c019160.
7) New starting compound: UDP <=> dUDP. dUDP + Thioredoxin disulfide + H2O <=> Thioredoxin + UDP (R02018, EC 1.17.4.1). Catalysed by ribonucleoside-diphosphate reductase alpha chain: nrdZ, BRLA_c024310; ribonucleoside-diphosphate reductase beta chain: BRLA_c018100, BRLA_c024300.
8) dUDP <=> dUTP. ATP + dUDP <=> ADP + dUTP (R02331, EC 2.7.4.6). Catalysed by nucleoside-diphosphate kinase: BRLA_c019160.

[Pyrimidine deoxyribonucleotide biosynthesis, UDP => dTTP (module M00938, complete in this genome)]
1) UDP <=> dUDP. Reaction R02018 (nrdZ, BRLA_c024310, BRLA_c018100, BRLA_c024300), as in step 7 of module M00053.
2) dUDP <=> dUTP. Reaction R02331 (BRLA_c019160), as in step 8 of module M00053.
3) dUTP => dUMP. dUTP + H2O <=> dUMP + Diphosphate (R02100, EC 3.6.1.23). Catalysed by dUTP diphosphatase: BRLA_c031330, BRLA_c032460.
4) dUMP => dTMP. dUMP + 5,10-Methylenetetrahydrofolate <=> Dihydrofolate + dTMP (R02101, EC 2.1.1.45). Catalysed by thymidylate synthase: BRLA_c028590.
5) dTMP => dTDP. ATP + dTMP <=> ADP + dTDP (R02094, EC 2.7.4.9). Catalysed by dTMP kinase: BRLA_c000510.
6) dTDP <=> dTTP. ATP + dTDP <=> ADP + dTTP (R02093, EC 2.7.4.6). Catalysed by nucleoside-diphosphate kinase: BRLA_c019160.

[Guanine ribonucleotide biosynthesis, IMP => GDP,GTP (module M00050, complete in this genome)]
1) IMP => Xanthosine 5'-phosphate. IMP + NAD+ + H2O <=> Xanthosine 5'-phosphate + NADH + H+ (R01130, EC 1.1.1.205). Catalysed by IMP dehydrogenase: BRLA_c000270.
2) Xanthosine 5'-phosphate => GMP. ATP + Xanthosine 5'-phosphate + Ammonia <=> AMP + Diphosphate + GMP (R01230, EC 6.3.5.2). Catalysed by GMP synthase (glutamine-hydrolysing): BRLA_c004750. Alternatively: ATP + Xanthosine 5'-phosphate + L-Glutamine + H2O <=> AMP + Diphosphate + GMP + L-Glutamate (R01231, EC 6.3.5.2). Catalysed by GMP synthase (glutamine-hydrolysing): BRLA_c004750.
3) GMP <=> GDP. ATP + GMP <=> ADP + GDP (R00332, EC 2.7.4.8). Catalysed by guanylate kinase: BRLA_c034240.
4) GDP <=> GTP. ATP + GDP <=> ADP + GTP (R00330, EC 2.7.4.6). Catalysed by nucleoside-diphosphate kinase: BRLA_c019160.

[Pyrimidine ribonucleotide biosynthesis, UMP => UDP/UTP,CDP/CTP (module M00052, complete in this genome)]
1) UMP <=> UDP. ATP + UMP <=> ADP + UDP (R00158, EC 2.7.4.22). Catalysed by uridylate kinase: BRLA_c032700, BRLA_c039450.
2) UDP <=> UTP. ATP + UDP <=> ADP + UTP (R00156, EC 2.7.4.6). Catalysed by nucleoside-diphosphate kinase: BRLA_c019160.
3) UTP => CTP. ATP + UTP + Ammonia <=> ADP + Orthophosphate + CTP (R00571, EC 6.3.4.2). Catalysed by CTP synthase: BRLA_c044650. Alternatively: ATP + UTP + L-Glutamine + H2O <=> ADP + Orthophosphate + CTP + L-Glutamate (R00573, EC 6.3.4.2). Catalysed by CTP synthase: BRLA_c044650.
4) CTP <=> CDP. ATP + CDP <=> ADP + CTP (R00570, EC 2.7.4.6). Catalysed by nucleoside-diphosphate kinase: BRLA_c019160.

[Adenine ribonucleotide biosynthesis, IMP => ADP,ATP (module M00049, complete in this genome)]
1) IMP => N6-(1,2-Dicarboxyethyl)-AMP. GTP + IMP + L-Aspartate <=> GDP + Orthophosphate + N6-(1,2-Dicarboxyethyl)-AMP (R01135, EC 6.3.4.4). Catalysed by adenylosuccinate synthase: BRLA_c046370.
2) N6-(1,2-Dicarboxyethyl)-AMP => AMP. N6-(1,2-Dicarboxyethyl)-AMP <=> Fumarate + AMP (R01083, EC 4.3.2.2). Catalysed by adenylosuccinate lyase: BRLA_c004790.
3) AMP <=> ADP. ATP + AMP <=> 2 ADP (R00127, EC 2.7.4.3). Catalysed by adenylate kinase: BRLA_c002000.
4) ADP <=> ATP. ATP + NDP <=> ADP + Nucleoside triphosphate (R00331, EC 2.7.4.6). Catalysed by nucleoside-diphosphate kinase: BRLA_c019160.

[Adenine ribonucleotide degradation, AMP => Urate (module M00958, partly present)]
1) AMP => IMP. Reaction R00181. No gene is listed for this step.
2) IMP => Inosine. IMP + H2O <=> Inosine + Orthophosphate (R01126, EC 3.1.3.5). Catalysed by 5'/3'-nucleotidase: surE (BRLA_c037680); 5'-nucleotidase / UDP-sugar diphosphatase: yfkN_1 (BRLA_c008210).
3) From the substrate of step 1: AMP => Adenosine. AMP + H2O <=> Adenosine + Orthophosphate (R00183, EC 3.1.3.5). Catalysed by 5'/3'-nucleotidase: surE; 5'-nucleotidase / UDP-sugar diphosphatase: yfkN_1.
4) Adenosine => Inosine. Adenosine + H2O <=> Inosine + Ammonia (R01560, EC 3.5.4.4). Catalysed by purine-nucleoside/S-methyl-5'-thioadenosine phosphorylase / adenosine deaminase: BRLA_c034760.
5) Inosine <=> Hypoxanthine. Inosine + Orthophosphate <=> Hypoxanthine + alpha-D-Ribose 1-phosphate (R01863, EC 2.4.2.1). Catalysed by purine-nucleoside phosphorylase: BRLA_c017400, BRLA_c026070; purine-nucleoside phosphorylase: BRLA_c027370; purine-nucleoside/S-methyl-5'-thioadenosine phosphorylase / adenosine deaminase: BRLA_c034760.
6) Hypoxanthine => Xanthine. Reaction R01768 or R01769. No gene is listed for this step.
7) Xanthine => Urate. Reaction R02103 or R02107. No gene is listed for this step.

[Guanine ribonucleotide degradation, GMP => Urate (module M00959, partly present)]
1) GMP => Guanosine. GMP + H2O <=> Guanosine + Orthophosphate (R01227, EC 3.1.3.5). Catalysed by 5'/3'-nucleotidase: surE; 5'-nucleotidase / UDP-sugar diphosphatase: yfkN_1.
2) Guanosine <=> Guanine. Guanosine + Orthophosphate <=> Guanine + alpha-D-Ribose 1-phosphate (R02147, EC 2.4.2.1). Catalysed by purine-nucleoside phosphorylase: BRLA_c017400, BRLA_c026070; purine-nucleoside phosphorylase: BRLA_c027370; purine-nucleoside/S-methyl-5'-thioadenosine phosphorylase / adenosine deaminase: BRLA_c034760.
3) Guanine => Xanthine. Guanine + H2O <=> Xanthine + Ammonia (R01676, EC 3.5.4.3). Catalysed by guanine deaminase: BRLA_c022730.
4) Xanthine => Urate. Reaction R02103 or R02107. No gene is listed for this step.

[Further reactions]
* Adenine <=> AMP. AMP + Diphosphate <=> Adenine + 5-Phospho-alpha-D-ribose 1-diphosphate (R00190, EC 2.4.2.7). Catalysed by adenine phosphoribosyltransferase: BRLA_c012910, BRLA_c046140.
* Adenine => Hypoxanthine. Adenine + H2O <=> Hypoxanthine + Ammonia (R01244, EC 3.5.4.2). Catalysed by adenine deaminase: yerA (BRLA_c004970), BRLA_c039890.
* Hypoxanthine => IMP. IMP + Diphosphate <=> Hypoxanthine + 5-Phospho-alpha-D-ribose 1-diphosphate (R01132, EC 2.4.2.8). Catalysed by hypoxanthine phosphoribosyltransferase: BRLA_c000930.
* Deoxyguanosine => dGMP. ATP + Deoxyguanosine <=> ADP + dGMP (R01967, EC 2.7.1.113). Catalysed by deoxyguanosine kinase: BRLA_c014720.
* dGMP => Deoxyguanosine. dGMP + H2O <=> Deoxyguanosine + Orthophosphate (R01968, EC 3.1.3.5). Catalysed by 5'/3'-nucleotidase: surE; 5'-nucleotidase / UDP-sugar diphosphatase: yfkN_1.
* Deoxyguanosine <=> Guanine. Deoxyguanosine + Orthophosphate <=> Guanine + 2-Deoxy-D-ribose 1-phosphate (R01969, EC 2.4.2.1). Catalysed by purine-nucleoside phosphorylase: BRLA_c017400, BRLA_c026070; purine-nucleoside phosphorylase: BRLA_c027370.
* Guanine => GMP. GMP + Diphosphate <=> Guanine + 5-Phospho-alpha-D-ribose 1-diphosphate (R01229, EC 2.4.2.22, 2.4.2.8). Catalysed by hypoxanthine phosphoribosyltransferase: BRLA_c000930; xanthine phosphoribosyltransferase: BRLA_c012720.
* dGMP <=> dGDP. ATP + dGMP <=> ADP + dGDP (R02090, EC 2.7.4.8). Catalysed by guanylate kinase: BRLA_c034240.
* Uracil => UMP. UMP + Diphosphate <=> Uracil + 5-Phospho-alpha-D-ribose 1-diphosphate (R00966, EC 2.4.2.9). Catalysed by uracil phosphoribosyltransferase: BRLA_c044440; pyrimidine operon attenuation protein / uracil phosphoribosyltransferase: pyrR (BRLA_c034480).
* UMP => Uridine. UMP + H2O <=> Uridine + Orthophosphate (R00963, EC 3.1.3.5). Catalysed by 5'/3'-nucleotidase: surE; 5'-nucleotidase / UDP-sugar diphosphatase: yfkN_1.
* Uridine => UMP. ATP + Uridine <=> ADP + UMP (R00964, EC 2.7.1.48). Catalysed by uridine kinase: BRLA_c013180.
* Uridine => UMP. GTP + Uridine <=> GDP + UMP (R00968, EC 2.7.1.48). Catalysed by uridine kinase: BRLA_c013180.
* Uridine => Uracil. Uridine + H2O <=> Uracil + D-Ribose (R01080, EC 3.2.2.3, 3.2.2.8). Catalysed by non-specific riboncleoside hydrolase: rihC (BRLA_c045270).
* Uridine <=> Uracil. Uridine + Orthophosphate <=> Uracil + alpha-D-Ribose 1-phosphate (R01876, EC 2.4.2.2). Catalysed by pyrimidine-nucleoside phosphorylase: BRLA_c016480.
* CMP => Cytidine. CMP + H2O <=> Cytidine + Orthophosphate (R00511, EC 3.1.3.5). Catalysed by 5'/3'-nucleotidase: surE; 5'-nucleotidase / UDP-sugar diphosphatase: yfkN_1.
* Cytidine => CMP. ATP + Cytidine <=> ADP + CMP (R00513, EC 2.7.1.48). Catalysed by uridine kinase: BRLA_c013180.
* CMP <=> CDP. ATP + CMP <=> ADP + CDP (R00512, EC 2.7.4.25). Catalysed by CMP/dCMP kinase: BRLA_c018720.
* Cytidine => CMP. GTP + Cytidine <=> GDP + CMP (R00517, EC 2.7.1.48). Catalysed by uridine kinase: BRLA_c013180.
* Cytidine => Uridine. Cytidine + H2O <=> Uridine + Ammonia (R01878, EC 3.5.4.5). Catalysed by cytidine deaminase: BRLA_c014210.
* Cytidine => Cytosine. Cytidine + H2O <=> Cytosine + D-Ribose (R02137, EC 3.2.2.8). Catalysed by non-specific riboncleoside hydrolase: rihC.
* Cytidine <=> Cytosine. Cytidine + Orthophosphate <=> Cytosine + alpha-D-Ribose 1-phosphate (R02296, EC 2.4.2.2). Catalysed by pyrimidine-nucleoside phosphorylase: BRLA_c016480.
* dCMP => dUMP. dCMP + H2O <=> dUMP + Ammonia (R01663, EC 3.5.4.12). Catalysed by dCMP deaminase: ribD_1 (BRLA_c013630).
* dUMP => dUDP. ATP + dUMP <=> ADP + dUDP (R02098, EC 2.7.4.9). Catalysed by dTMP kinase: BRLA_c000510.
* dUMP => Deoxyuridine. dUMP + H2O <=> Deoxyuridine + Orthophosphate (R02102, EC 3.1.3.5). Catalysed by 5'/3'-nucleotidase: surE; 5'-nucleotidase / UDP-sugar diphosphatase: yfkN_1.
* Deoxyuridine => dUMP. ATP + Deoxyuridine <=> ADP + dUMP (R02099, EC 2.7.1.21). Catalysed by thymidine kinase: BRLA_c044550.
* dCMP => Deoxycytidine. dCMP + H2O <=> Deoxycytidine + Orthophosphate (R01664, EC 3.1.3.5). Catalysed by 5'/3'-nucleotidase: surE; 5'-nucleotidase / UDP-sugar diphosphatase: yfkN_1.
* Deoxycytidine => dCMP. ATP + Deoxycytidine <=> ADP + dCMP (R01666, EC 2.7.1.74). Catalysed by deoxyadenosine/deoxycytidine kinase: BRLA_c014730.
* dCMP <=> dCDP. ATP + dCMP <=> ADP + dCDP (R01665, EC 2.7.4.25). Catalysed by CMP/dCMP kinase: BRLA_c018720.
* Deoxycytidine => Deoxyuridine. Deoxycytidine + H2O <=> Deoxyuridine + Ammonia (R02485, EC 3.5.4.5). Catalysed by cytidine deaminase: BRLA_c014210.
* dTMP => Thymidine. dTMP + H2O <=> Thymidine + Orthophosphate (R01569, EC 3.1.3.5). Catalysed by 5'/3'-nucleotidase: surE; 5'-nucleotidase / UDP-sugar diphosphatase: yfkN_1.
* Thymidine => dTMP. ATP + Thymidine <=> ADP + dTMP (R01567, EC 2.7.1.21). Catalysed by thymidine kinase: BRLA_c044550.
* Thymidine <=> Thymine. Thymidine + Orthophosphate <=> Thymine + 2-Deoxy-D-ribose 1-phosphate (R01570, EC 2.4.2.2). Catalysed by pyrimidine-nucleoside phosphorylase: BRLA_c016480.
* dTTP => dTMP. dTTP + H2O <=> dTMP + Diphosphate (R11323, EC 3.6.1.-). Catalysed by nucleoside triphosphate pyrophosphatase: maf (BRLA_c012410).
* Adenosine <=> Adenine. Adenosine + Orthophosphate <=> Adenine + alpha-D-Ribose 1-phosphate (R01561, EC 2.4.2.1). Catalysed by purine-nucleoside phosphorylase: BRLA_c017400, BRLA_c026070; purine-nucleoside phosphorylase: BRLA_c027370; purine-nucleoside/S-methyl-5'-thioadenosine phosphorylase / adenosine deaminase: BRLA_c034760.
* Xanthine => Xanthosine 5'-phosphate. Xanthosine 5'-phosphate + Diphosphate <=> Xanthine + 5-Phospho-alpha-D-ribose 1-diphosphate (R02142, EC 2.4.2.22, 2.4.2.8). Catalysed by hypoxanthine phosphoribosyltransferase: BRLA_c000930; xanthine phosphoribosyltransferase: BRLA_c012720.
* Xanthosine 5'-phosphate => Xanthosine. Xanthosine 5'-phosphate + H2O <=> Xanthosine + Orthophosphate (R02719, EC 3.1.3.5). Catalysed by 5'/3'-nucleotidase: surE; 5'-nucleotidase / UDP-sugar diphosphatase: yfkN_1.
* Xanthosine <=> Xanthine. Xanthosine + Orthophosphate <=> Xanthine + alpha-D-Ribose 1-phosphate (R02297, EC 2.4.2.1). Catalysed by purine-nucleoside phosphorylase: BRLA_c017400, BRLA_c026070; purine-nucleoside phosphorylase: BRLA_c027370.
* ATP => dATP. ATP + Formate <=> dATP + CO2 + H2O (R11634, EC 1.1.98.6). Catalysed by ribonucleoside-triphosphate reductase (formate): BRLA_c002870.
* GTP => dGTP. GTP + Formate <=> dGTP + CO2 + H2O (R11633, EC 1.1.98.6). Catalysed by ribonucleoside-triphosphate reductase (formate): BRLA_c002870.
* UTP => UMP. UTP + H2O <=> UMP + Diphosphate (R00662, EC 3.6.1.-). Catalysed by nucleoside triphosphate pyrophosphatase: maf.
* UTP => dUTP. UTP + Formate <=> dUTP + CO2 + H2O (R11635, EC 1.1.98.6). Catalysed by ribonucleoside-triphosphate reductase (formate): BRLA_c002870.
* CTP => CMP. CTP + H2O <=> CMP + Diphosphate (R00515, EC 3.6.1.-). Catalysed by nucleoside triphosphate pyrophosphatase: maf.
* CTP => dCTP. CTP + Formate <=> dCTP + CO2 + H2O (R11636, EC 1.1.98.6). Catalysed by ribonucleoside-triphosphate reductase (formate): BRLA_c002870.
* XTP => Xanthosine 5'-phosphate. XTP + H2O <=> Xanthosine 5'-phosphate + Diphosphate (R02720, EC 3.6.1.66). Catalysed by XTP/dITP diphosphohydrolase: BRLA_c012110.
* dIDP <=> dITP. ATP + dIDP <=> ADP + dITP (R03530, EC 2.7.4.6). Catalysed by nucleoside-diphosphate kinase: BRLA_c019160.
* dITP => 2'-Deoxyinosine 5'-phosphate. dITP + H2O <=> 2'-Deoxyinosine 5'-phosphate + Diphosphate (R03531, EC 3.6.1.66). Catalysed by XTP/dITP diphosphohydrolase: BRLA_c012110.
* 2'-Deoxyinosine 5'-phosphate => Deoxyinosine. 2'-Deoxyinosine 5'-phosphate + H2O <=> Deoxyinosine + Orthophosphate (R12958, EC 3.1.3.5). Catalysed by 5'/3'-nucleotidase: surE; 5'-nucleotidase / UDP-sugar diphosphatase: yfkN_1.
* Deoxyinosine <=> Hypoxanthine. Deoxyinosine + Orthophosphate <=> Hypoxanthine + 2-Deoxy-D-ribose 1-phosphate (R02748, EC 2.4.2.1). Catalysed by purine-nucleoside phosphorylase: BRLA_c017400, BRLA_c026070; purine-nucleoside phosphorylase: BRLA_c027370.
* XTP => XDP. XTP + H2O <=> XDP + Orthophosphate (R12589, EC 3.6.1.73). Catalysed by inosine/xanthosine triphosphatase: BRLA_c038730.
* ITP => IDP. ITP + H2O <=> IDP + Orthophosphate (R00719, EC 3.6.1.73). Catalysed by inosine/xanthosine triphosphatase: BRLA_c038730.
* IDP <=> ITP. ATP + IDP <=> ADP + ITP (R00722, EC 2.7.4.6). Catalysed by nucleoside-diphosphate kinase: BRLA_c019160.
* dAMP <=> dADP. ATP + dAMP <=> ADP + dADP (R01547, EC 2.7.4.3). Catalysed by adenylate kinase: BRLA_c002000.
* dAMP => Deoxyadenosine. dAMP + H2O <=> Deoxyadenosine + Orthophosphate (R02088, EC 3.1.3.5). Catalysed by 5'/3'-nucleotidase: surE; 5'-nucleotidase / UDP-sugar diphosphatase: yfkN_1.
* Deoxyadenosine => dAMP. ATP + Deoxyadenosine <=> ADP + dAMP (R02089, EC 2.7.1.76). Catalysed by deoxyadenosine/deoxycytidine kinase: BRLA_c014730.
* Deoxyadenosine <=> Adenine. Deoxyadenosine + Orthophosphate <=> Adenine + 2-Deoxy-D-ribose 1-phosphate (R02557, EC 2.4.2.1). Catalysed by purine-nucleoside phosphorylase: BRLA_c017400, BRLA_c026070; purine-nucleoside phosphorylase: BRLA_c027370.

[Modules complete in this genome]
* Adenine ribonucleotide biosynthesis, IMP => ADP,ATP (M00049)
* Guanine ribonucleotide biosynthesis, IMP => GDP,GTP (M00050)
* Pyrimidine ribonucleotide biosynthesis, UMP => UDP/UTP,CDP/CTP (M00052)
* Deoxyribonucleotide biosynthesis, ADP/GDP/CDP/UDP => dATP/dGTP/dCTP/dUTP (M00053)
* Pyrimidine deoxyribonucleotide biosynthesis, UDP => dTTP (M00938)
